One subsystem of Genome-scale model of Yarrowia lipolytica W29 (yhong075-sketch/iyali26_gem), a genome-scale metabolic model of Yarrowia lipolytica: 24 reactions.

1. laurate transport, ER membrane-lipid particle
   laurate [endosomal membrane] <-> laurate [lipid particle]

2. myristate transport, ER membrane-lipid particle
   myristate [endosomal membrane] <-> myristate [lipid particle]

3. lignoceric acid transport, ER membrane-lipid particle
   lignoceric acid [endosomal membrane] <-> lignoceric acid [lipid particle]

4. cerotic acid transport, ER membrane-lipid particle
   cerotic acid [endosomal membrane] <-> cerotic acid [lipid particle]

5. episterol transport, ER membrane-lipid particle
   episterol [endosomal membrane] <-> episterol [lipid particle]

6. fecosterol transport, ER membrane-lipid particle
   fecosterol [endosomal membrane] <-> fecosterol [lipid particle]

7. lanosterol transport, ER membrane-lipid particle
   lanosterol [endosomal membrane] <-> lanosterol [lipid particle]

8. zymosterol transport, ER membrane-lipid particle
   zymosterol [endosomal membrane] <-> zymosterol [lipid particle]

9. ergosteryl palmitoleate transport, ER membrane-lipid particle
   ergosteryl palmitoleate [endosomal membrane] <-> ergosteryl palmitoleate [lipid particle]

10. ergosteryl oleate transport, ER membrane-lipid particle
   ergosteryl oleate [endosomal membrane] <-> ergosteryl oleate [lipid particle]

11. episteryl palmitoleate transport, ER membrane-lipid particle
   episteryl palmitoleate [endosomal membrane] <-> episteryl palmitoleate [lipid particle]

12. episteryl oleate transport, ER membrane-lipid particle
   episteryl oleate [endosomal membrane] <-> episteryl oleate [lipid particle]

13. fecosteryl palmitoleate transport, ER membrane-lipid particle
   fecosteryl palmitoleate [endosomal membrane] <-> fecosteryl palmitoleate [lipid particle]

14. fecosteryl oleate transport, ER membrane-lipid particle
   fecosteryl oleate [endosomal membrane] <-> fecosteryl oleate [lipid particle]

15. lanosteryl palmitoleate transport, ER membrane-lipid particle
   lanosteryl palmitoleate [endosomal membrane] <-> lanosteryl palmitoleate [lipid particle]

16. lanosteryl oleate transport, ER membrane-lipid particle
   lanosteryl oleate [endosomal membrane] <-> lanosteryl oleate [lipid particle]

17. zymosteryl palmitoleate transport, ER membrane-lipid particle
   zymosteryl palmitoleate [endosomal membrane] <-> zymosteryl palmitoleate [lipid particle]

18. zymosteryl oleate transport, ER membrane-lipid particle
   zymosteryl oleate [endosomal membrane] <-> zymosteryl oleate [lipid particle]

19. TAG transport, ER membrane-lipid particle
   triglyceride [endosomal membrane] <-> triglyceride [lipid particle]

20. phosphatidylcholine transport, ER membrane-lipid particle
   phosphatidylcholine [endosomal membrane] <-> phosphatidylcholine [lipid particle]

21. phosphatidylethanolamine transport, ER membrane-lipid particle
   phosphatidylethanolamine [endosomal membrane] <-> phosphatidylethanolamine [lipid particle]

22. 1-acylglycerophosphocholine transport, ER membrane-lipid particle
   1-acylglycerophosphocholine [endosomal membrane] <-> 1-acylglycerophosphocholine [lipid particle]

23. 1-acylglycerophosphoethanolamine transport, ER membrane-lipid particle
   1-acylglycerophosphoethanolamine [endosomal membrane] <-> 1-acylglycerophosphoethanolamine [lipid particle]

24. phosphatidate transport, lipid particle-ER membrane
   phosphatidate [lipid particle] <-> phosphatidate [endosomal membrane]

Subsystem: Transport, ER membrane to lipid particle